lysine synthesis in Arabidopsis thaliana
Subsystem of Model Exported from COBRA Toolbox (emilpaulitz/PCM), a genome-scale metabolic model of Arabidopsis thaliana. It holds 3 reactions and 8 genes.

1. Tetrahydrodipicolinate synthase (DHDPS_h), EC 4.3.3.7
   Pyruvate + Aspartate 4-semialdehyde -> H2O, water + H+, proton + (2S,4S)-4-Hydroxy-2,3,4,5-tetrahydrodipicolinate  (chloroplast)
   Genes: lcl_NC_052239.1_prot_XP_038708250.1_1554 or lcl_NC_052239.1_prot_XP_038708251.1_1555 or lcl_NC_052249.1_prot_XP_038684411.1_576
   Rhea 34171, 34172; KEGG R10147; MetaNetX MNXR113514

2. DAP aminotransferase (DAPAT_h), EC 2.6.1.83
   H2O, water + Glutamate + H+, proton + 2,3,4,5-Tetrahydrodipicolinate -> alpha-Ketoglutarate, 2-Oxoglutarate + Diaminopimelate  (chloroplast)
   Genes: LOC119983279
   Rhea 23988, 23989; KEGG R07613; MetaNetX MNXR97144

3. DAP decarboxylase (DAPDC_h), EC 4.1.1.20
   H+, proton + meso-Diaminopimelate -> CO2, carbon dioxide + Lysine  (chloroplast)
   Genes: LOC120001964 or LOC120006312 or lcl_NC_052233.1_prot_XP_038712253.1_167 or lcl_NC_052238.1_prot_XP_038706422.1_2219
   Rhea 15101, 15102; KEGG R00451; MetaNetX MNXR190874

Genes: lcl_NC_052239.1_prot_XP_038708250.1_1554, lcl_NC_052239.1_prot_XP_038708251.1_1555, lcl_NC_052249.1_prot_XP_038684411.1_576, LOC119983279, LOC120001964, LOC120006312, lcl_NC_052233.1_prot_XP_038712253.1_167, lcl_NC_052238.1_prot_XP_038706422.1_2219